One subsystem of R. opacus PD630 (LBLQMM/RhodococcusGSM), a genome-scale metabolic model of an organism or community that the file does not name: 6 reactions and 10 genes.
The model file names no subsystems; reactions are grouped by the subsystem or pathway that their identifiers have in BiGG, VMH, KEGG or MetaCyc, so a group may be only a fragment of its pathway.

1. Lysine oxygenase, EC 1.13.12.2
   L-Lysine + O2 -> CO2 + H+ + H2O + 5-Aminopentanamide  (cytosol)
   Genes: WP_005249246.1

2. APENTAMAH, EC 3.5.1.30
   H2O + 5-Aminopentanamide -> 5-Aminopentanoate + Ammonia  (cytosol)
   Genes: WP_005249247.1

3. 5-aminopentanoate:2-oxoglutarate aminotransferase, EC 2.6.1.48
   2-Oxoglutarate + 5-Aminopentanoate <-> L-Glutamate + 5-Oxopentanoate  (cytosol)
   Genes: WP_005244800.1

4. Glutarate-semialdehyde:NAD+ oxidoreductase, EC 1.2.1.20
   H2O + NAD+ + 5-Oxopentanoate -> 2 H+ + NADH + Glutarate  (cytosol)
   Genes: WP_005244802.1 or WP_005248460.1 or WP_005248977.1 or WP_005249488.1 or WP_005252080.1

5. Glutaryl-CoA synthetase, EC 6.2.1.6
   ATP + CoA + Glutarate -> ADP + Phosphate + Glutaryl-CoA  (cytosol)
   Genes: WP_005238793.1

6. Glutaryl-CoA dehydrogenase (citosol), EC 1.3.8.6, 1.3.99.7
   FAD + H+ + Glutaryl-CoA -> Crotonoyl-CoA + CO2 + FADH2  (cytosol)
   Genes: WP_005251522.1

Genes: WP_005249247.1, WP_005244800.1, WP_005238793.1, WP_005251522.1, WP_005249246.1, WP_005244802.1, WP_005248460.1, WP_005248977.1, WP_005249488.1, WP_005252080.1

Subsystem: Lysine metabolism